One subsystem of C_ramosum (cdanielmachado/carveme_paper), a genome-scale metabolic model of an organism or community that the file does not name: 42 reactions and 21 genes.
The model file names no subsystems; reactions are grouped by the subsystem or pathway that their identifiers have in BiGG, VMH, KEGG or MetaCyc, so a group may be only a fragment of its pathway.

reaction | equation | compartment | EC | gene rule | PMID
2-Acyl-sn-glycero-3-phosphoethanolamine (n-C12:0) transporter via facilitated diffusion (periplasm) | 2-Acyl-sn-glycero-3-phosphoethanolamine (n-C12:0) [periplasm] -> 2-Acyl-sn-glycero-3-phosphoethanolamine (n-C12:0) [cytosol] | several | - | - | -
2-Acyl-sn-glycero-3-phosphoethanolamine (n-C14:0) transporter via facilitated diffusion (periplasm) | 2-Acyl-sn-glycero-3-phosphoethanolamine (n-C14:0) [periplasm] -> 2-Acyl-sn-glycero-3-phosphoethanolamine (n-C14:0) [cytosol] | several | - | - | -
2-Acyl-sn-glycero-3-phosphoethanolamine (n-C14:1) transporter via facilitated diffusion (periplasm) | 2-Acyl-sn-glycero-3-phosphoethanolamine (n-C14:1) [periplasm] -> 2-Acyl-sn-glycero-3-phosphoethanolamine (n-C14:1) [cytosol] | several | - | - | -
2-Acyl-sn-glycero-3-phosphoethanolamine (n-C16:1) transporter via facilitated diffusion (periplasm) | 2-Acyl-sn-glycero-3-phosphoethanolamine (n-C16:1) [periplasm] -> 2-Acyl-sn-glycero-3-phosphoethanolamine (n-C16:1) [cytosol] | several | - | - | -
2-Acyl-sn-glycero-3-phosphoethanolamine (n-C18:0) transporter via facilitated diffusion (periplasm) | 2-Acyl-sn-glycero-3-phosphoethanolamine (n-C18:0) [periplasm] -> 2-Acyl-sn-glycero-3-phosphoethanolamine (n-C18:0) [cytosol] | several | - | - | -
2-Acyl-sn-glycero-3-phosphoethanolamine (n-C18:1) transporter via facilitated diffusion (periplasm) | 2-Acyl-sn-glycero-3-phosphoethanolamine (n-C18:1) [periplasm] -> 2-Acyl-sn-glycero-3-phosphoethanolamine (n-C18:1) [cytosol] | several | - | - | -
2-Acyl-sn-glycero-3-phosphoglycerol (n-C14:0) transporter via facilitated diffusion (periplasm) | 2-Acyl-sn-glycero-3-phosphoglycerol (n-C14:0) [periplasm] -> 2-Acyl-sn-glycero-3-phosphoglycerol (n-C14:0) [cytosol] | several | - | - | -
2-Acyl-sn-glycero-3-phosphoglycerol (n-C18:0) transporter via facilitated diffusion (periplasm) | 2-Acyl-sn-glycero-3-phosphoglycerol (n-C18:0) [periplasm] -> 2-Acyl-sn-glycero-3-phosphoglycerol (n-C18:0) [cytosol] | several | - | - | -
4 hydroxyphenylacetate transport in via proton symport periplasm | H+ [periplasm] + 4-Hydroxyphenylacetate [periplasm] -> H+ [cytosol] + 4-Hydroxyphenylacetate [cytosol] | several | - | EDS19428_1 | -
L-arginine transport via ABC system (periplasm) | ATP [cytosol] + H2O [cytosol] + L-Arginine [periplasm] -> ADP [cytosol] + L-Arginine [cytosol] + H+ [cytosol] + Phosphate [cytosol] | several | 3.6.3.21 | EDS17597_1 and EDS19830_1 | -
L-asparagine reversible transport via proton symport (periplasm) | L-Asparagine [periplasm] + H+ [periplasm] <-> L-Asparagine [cytosol] + H+ [cytosol] | several | - | - | -
L-aspartate transport in via proton symport (periplasm) | L-Aspartate [periplasm] + H+ [periplasm] -> L-Aspartate [cytosol] + H+ [cytosol] | several | - | EDS19217_1 or EDS19873_1 | -
Calcium transport via ABC system (periplasm) | ATP [cytosol] + H2O [cytosol] + Calcium [periplasm] -> ADP [cytosol] + Calcium [cytosol] + H+ [cytosol] + Phosphate [cytosol] | several | 3.6.3.8 | EDS18461_1 | -
Cellobiose transport via PEPPyr PTS | Phosphoenolpyruvate [cytosol] + Cellobiose [extracellular space] -> Pyruvate [cytosol] + 6pgg c [cytosol] | several | - | (EDS17249_1 and EDS18311_1 and EDS19090_1) or (EDS17242_1 and EDS17249_1 and EDS18009_1 and EDS18311_1 and EDS19090_1) | -
D-arabinose transport via proton antiport (periplasm) | H+ [periplasm] + D Arabinose [cytosol] -> H+ [cytosol] + D Arabinose [periplasm] | several | - | EDS17162_1 | -
L-glutamine transport via ABC system (periplasm) | ATP [cytosol] + H2O [cytosol] + L-Glutamine [periplasm] -> ADP [cytosol] + L-Glutamine [cytosol] + H+ [cytosol] + Phosphate [cytosol] | several | 3.6.3.21 | EDS17597_1 and EDS19830_1 | -
L-glutamate transport via proton symport, reversible (periplasm) | L-Glutamate [periplasm] + H+ [periplasm] <-> L-Glutamate [cytosol] + H+ [cytosol] | several | - | EDS19217_1 or EDS19873_1 | -
H2O transport via diffusion (periplasm) | H2O [periplasm] <-> H2O [cytosol] | several | - | none (spontaneous) | -
H2s transport (periplasm) | Hydrogen sulfide [cytosol] -> Hydrogen sulfide [periplasm] | several | - | none (spontaneous) | -
Hydrogen transport diffusion (periplasm) | H2 [periplasm] <-> H2 [cytosol] | several | - | none (spontaneous) | -
Na+/myo-inositol symporter (periplasm) | Myo-Inositol [periplasm] + Sodium [periplasm] -> Myo-Inositol [cytosol] + Sodium [cytosol] | several | - | - | -
2-O-alpha-mannosyl-D-glycerate transport via PEP:Pyr PTS (periplasm) | Phosphoenolpyruvate [cytosol] + 2(alpha-D-Mannosyl)-D-glycerate [periplasm] -> 2(alpha-D-Mannosyl-6-phosphate)-D-glycerate [cytosol] + Pyruvate [cytosol] | several | - | - | -
Melibiose transport in via symport (periplasm) | H+ [periplasm] + Melibiose [periplasm] -> H+ [cytosol] + Melibiose [cytosol] | several | - | EDS19956_1 | -
Phosphatidylethanolamine transport via ABC system (n-C12:0, periplasm) | ATP [cytosol] + H2O [cytosol] + Phosphatidylethanolamine (didodecanoyl, n-C12:0) [cytosol] -> ADP [cytosol] + H+ [cytosol] + Phosphate [cytosol] + Phosphatidylethanolamine (didodecanoyl, n-C12:0) [periplasm] | several | - | EDS17576_1 or EDS18406_1 | -
Phosphatidylethanolamine transport via ABC system (n-C14:0, periplasm) | ATP [cytosol] + H2O [cytosol] + Phosphatidylethanolamine (ditetradecanoyl, n-C14:0) [cytosol] -> ADP [cytosol] + H+ [cytosol] + Phosphate [cytosol] + Phosphatidylethanolamine (ditetradecanoyl, n-C14:0) [periplasm] | several | - | EDS17576_1 or EDS18406_1 | -
Phosphatidylethanolamine transport via ABC system (n-C14:1, periplasm) | ATP [cytosol] + H2O [cytosol] + Phosphatidylethanolamine (ditetradec-7-enoyl, n-C14:1) [cytosol] -> ADP [cytosol] + H+ [cytosol] + Phosphate [cytosol] + Phosphatidylethanolamine (ditetradec-7-enoyl, n-C14:1) [periplasm] | several | - | EDS17576_1 or EDS18406_1 | -
Phosphatidylethanolamine transport via ABC system (n-C16:0, periplasm) | ATP [cytosol] + H2O [cytosol] + Phosphatidylethanolamine (dihexadecanoyl, n-C16:0) [cytosol] -> ADP [cytosol] + H+ [cytosol] + Phosphate [cytosol] + Phosphatidylethanolamine (dihexadecanoyl, n-C16:0) [periplasm] | several | - | EDS17576_1 or EDS18406_1 | -
Phosphatidylethanolamine transport via ABC system (n-C16:1, periplasm) | ATP [cytosol] + H2O [cytosol] + Phosphatidylethanolamine (dihexadec-9enoyl, n-C16:1) [cytosol] -> ADP [cytosol] + H+ [cytosol] + Phosphate [cytosol] + Phosphatidylethanolamine (dihexadec-9enoyl, n-C16:1) [periplasm] | several | - | EDS17576_1 or EDS18406_1 | -
Phosphatidylethanolamine transport via ABC system (n-C18:0, periplasm) | ATP [cytosol] + H2O [cytosol] + Phosphatidylethanolamine (dioctadecanoyl, n-C18:0) [cytosol] -> ADP [cytosol] + H+ [cytosol] + Phosphate [cytosol] + Phosphatidylethanolamine (dioctadecanoyl, n-C18:0) [periplasm] | several | - | EDS17576_1 or EDS18406_1 | -
Phosphatidylethanolamine transport via ABC system (n-C18:1, periplasm) | ATP [cytosol] + H2O [cytosol] + Phosphatidylethanolamine (dioctadec-11-enoyl, n-C18:1) [cytosol] -> ADP [cytosol] + H+ [cytosol] + Phosphate [cytosol] + Phosphatidylethanolamine (dioctadec-11-enoyl, n-C18:1) [periplasm] | several | - | EDS17576_1 or EDS18406_1 | -
Phosphatidylglycerol transport via ABC system (n-C14:0, periplasm) | ATP [cytosol] + H2O [cytosol] + Phosphatidylglycerol (ditetradecanoyl, n-C14:0) [cytosol] -> ADP [cytosol] + H+ [cytosol] + Phosphate [cytosol] + Phosphatidylglycerol (ditetradecanoyl, n-C14:0) [periplasm] | several | - | EDS17576_1 or EDS18406_1 | -
Phosphatidylglycerol transport via ABC system (n-C18:0, periplasm) | ATP [cytosol] + H2O [cytosol] + Phosphatidylglycerol (dioctadecanoyl, n-C18:0) [cytosol] -> ADP [cytosol] + H+ [cytosol] + Phosphate [cytosol] + Phosphatidylglycerol (dioctadecanoyl, n-C18:0) [periplasm] | several | - | EDS17576_1 or EDS18406_1 | -
Putrescine transport via ABC system (periplasm) | ATP [cytosol] + H2O [cytosol] + Putrescine [periplasm] -> ADP [cytosol] + H+ [cytosol] + Phosphate [cytosol] + Putrescine [cytosol] | several | 3.6.3.31 | EDS19245_1 | -
Pyridoxamine import | Pyridoxamine [periplasm] -> Pyridoxamine [cytosol] | several | - | - | -
Pyridoxal import | Pyridoxal [periplasm] -> Pyridoxal [cytosol] | several | - | - | -
Uracil transport in via proton symport (periplasm) | H+ [periplasm] + Uracil [periplasm] -> H+ [cytosol] + Uracil [cytosol] | several | - | EDS17097_1 | -
Xanthine transport in via proton symport (periplasm) | H+ [periplasm] + Xanthine [periplasm] -> H+ [cytosol] + Xanthine [cytosol] | several | - | EDS19182_1 | -
Xanthine reversible transport (periplasm) | Xanthine [periplasm] <-> Xanthine [cytosol] | several | - | - | -
Glutathione export via ABC system (cytoplasm to periplasm) | ATP [cytosol] + Reduced glutathione [cytosol] + H2O [cytosol] -> ADP [cytosol] + H+ [cytosol] + Phosphate [cytosol] + Reduced glutathione [periplasm] | several | - | EDS19161_1 or (EDS19062_1 and EDS19063_1) | -
Reduced glutathione via ABC system (periplasm) | ATP [cytosol] + H2O [cytosol] + Reduced glutathione [periplasm] -> ADP [cytosol] + Reduced glutathione [cytosol] + H+ [cytosol] + Phosphate [cytosol] | several | - | - | -
L-lysine transport via ABC system (periplasm) | ATP [cytosol] + H2O [cytosol] + L-Lysine [periplasm] -> ADP [cytosol] + H+ [cytosol] + L-Lysine [cytosol] + Phosphate [cytosol] | several | 3.6.3.21 | EDS17597_1 and EDS19830_1 | -
L-lysine transport out via proton antiport (cytoplasm to periplasm) | L-Lysine [cytosol] + H+ [periplasm] -> H+ [cytosol] + L-Lysine [periplasm] | several | - | - | -

Subsystem: Transport, Inner Membrane